# Pentose and glucuronate interconversions - Listeria monocytogenes NE dc2014
KEGG pathway lmok00040
Organism: Listeria monocytogenes NE dc2014 (Prokaryotes > Bacteria > Bacilli > Listeria)
Genes are placed on KEGG's reference pathway by orthology. The organism may not use every step.
Class: Metabolism > Carbohydrate metabolism

Reactions:
* D-Glucose 1-phosphate => UDP-glucose. UTP + D-Glucose 1-phosphate <=> Diphosphate + UDP-glucose (R00289, EC 2.7.7.9). Catalysed by UTP--glucose-1-phosphate uridylyltransferase: CQ02_05625.
* L-Xylulose <=> L-Xylulose 1-phosphate. ATP + L-Xylulose <=> ADP + L-Xylulose 1-phosphate (R01902, EC 2.7.1.5). Catalysed by rhamnulokinase: CQ02_14600.
* L-Xylulose 1-phosphate <=> Glycerone phosphate + Glycolaldehyde (R01785, EC 4.1.2.19). Catalysed by rhamnulose-1-phosphate aldolase: CQ02_14590.
* D-Ribitol 5-phosphate <=> D-Ribulose 5-phosphate. D-Ribitol 5-phosphate + NADP+ <=> D-Ribulose 5-phosphate + NADPH + H+ (R01525, EC 1.1.1.405). Catalysed by ribitol-5-phosphate 2-dehydrogenase (NADP+): CQ02_05635.
* D-Ribulose 1-phosphate <=> Glycerone phosphate + Glycolaldehyde (R12696, EC 4.1.2.17). Catalysed by L-fuculose-phosphate aldolase: CQ02_10850.
* D-Ribitol 5-phosphate <=> CDP-ribitol. CTP + D-Ribitol 5-phosphate <=> Diphosphate + CDP-ribitol (R02921, EC 2.7.7.40). Catalysed by D-ribitol-5-phosphate cytidylyltransferase: CQ02_05630.
